The Consensus Genome-Scale Metabolic Model of Yeast (hongzhonglu/digital_cell_course): Glycine, serine and threonine metabolism
Organism: Saccharomyces cerevisiae S288C
22 reactions and 19 genes.

- ATP + L-aspartate → 4-phospho-L-aspartate + ADP in the cytoplasm. aspartate kinase (EC 2.7.2.4), encoded by HOM3. PMID 9315655. KEGG R00480; MetaNetX MNXR96085.
- 4-phospho-L-aspartate + H+ + NADPH → L-aspartate 4-semialdehyde + NADP(+) + phosphate in the cytoplasm. aspartate-semialdehyde dehydrogenase (EC 1.2.1.11), encoded by HOM2. PMID 2570346. KEGG R02291; MetaNetX MNXR96039.
- H+ + L-aspartate 4-semialdehyde + NADH → L-homoserine + NAD in the cytoplasm. homoserine dehydrogenase (NADH) (EC 1.1.1.3), encoded by HOM6. PMID 8500624, 11341914. KEGG R01775; MetaNetX MNXR100734.
- ATP + L-homoserine → ADP + H+ + O-phospho-L-homoserine in the cytoplasm. homoserine kinase (EC 2.7.1.39), encoded by THR1. PMID 8973190. KEGG R01771; MetaNetX MNXR100737.
- H2O + O-phospho-L-homoserine → L-threonine + phosphate in the cytoplasm. threonine synthase (EC 4.2.3.1), encoded by THR4. PMID 8082795. KEGG R01466; MetaNetX MNXR104846.
- L-allothreonine + NADP(+) ⇌ H+ + L-2-amino-3-oxobutanoate + NADPH in the cytoplasm. L-allo-threonine dehydrogenase (EC 1.1.1.381), encoded by ORA1. PMID 12535615. KEGG R10851; MetaNetX MNXR96121.
- CoA + L-2-amino-3-oxobutanoate → acetyl-CoA + L-glycine in the cytoplasm. glycine C-acetyltransferase, no gene assigned. PMID 3086094. KEGG R00371; MetaNetX MNXR100313.
- L-serine + THF ⇌ 5,10-methylenetetrahydrofolate + H2O + L-glycine in the cytoplasm. glycine hydroxymethyltransferase (EC 2.1.2.1), encoded by SHM2. PMID 8852837. KEGG R00945; MetaNetX MNXR100142. alternative MetaNetX ID MNXR124474 (PR #220)
- H+ + L-2-amino-3-oxobutanoate → aminoacetone + CO2 in the cytoplasm. L-2-amino-3-oxobutanoate decarboxylation (spontaneous), no gene assigned. KEGG R03758; MetaNetX MNXR95851.
- aminoacetone + H2O + oxygen → ammonium + hydrogen peroxide + methylglyoxal in the cytoplasm. Aminoacetone:oxygen oxidoreductase(deaminating)(flavin-containing), no gene assigned. PMID 3086094. KEGG R02529; MetaNetX MNXR95149.
- L-serine + NADP(+) → H+ + L-alpha-formylglycine + NADPH in the cytoplasm. L-serine dehydrogenase (EC 1.1.1.381), encoded by ORA1. PMID 12535615. KEGG R06126; MetaNetX MNXR101242.
- L-serine + THF ⇌ 5,10-methylenetetrahydrofolate + H2O + L-glycine in the mitochondrion. glycine hydroxymethyltransferase (EC 2.1.2.1), encoded by SHM1. PMID 22672422, 8852837. KEGG R00945; MetaNetX MNXR100142. alternative MetaNetX ID MNXR124474 (PR #220)
- L-glycine + NAD + THF → 5,10-methylenetetrahydrofolate + ammonium + CO2 + NADH in the mitochondrion. glycine cleavage system (EC 1.4.4.2, 1.8.1.4, 2.1.2.10), encoded by GCV3 and GCV1 and LPD1 and GCV2.
- S(8)-aminomethyldihydrolipoamide + THF → 5,10-methylenetetrahydrofolate + ammonium + dihydrolipoamide in the mitochondrion. glycine-cleavage system (lipoamide) (EC 1.4.4.2, 1.8.1.4, 2.1.2.10), encoded by GCV3 and GCV1 and LPD1 and GCV2.
- dihydrolipoamide + NAD → H+ + lipoamide + NADH in the mitochondrion. glycine-cleavage complex (lipoamide) (EC 1.2.4.2, 1.4.4.2, 1.8.1.4, 2.1.2.10, 2.3.1.61), encoded by (GCV3 and GCV1 and LPD1 and GCV2) or (KGD2 and LPD1 and KGD1). KEGG R01698; MetaNetX MNXR100066.
- 3-phosphonato-D-glycerate(3-) + NAD → 3-phospho-hydroxypyruvate + H+ + NADH in the cytoplasm. phosphoglycerate dehydrogenase (EC 1.1.1.399, 1.1.1.95), encoded by SER3 or SER33. PMID 12525494. KEGG R01513; MetaNetX MNXR102527.
- 3-phospho-hydroxypyruvate + L-glutamate → 2-oxoglutarate + 3-phospho-serine in the cytoplasm. phosphoserine transaminase (EC 2.6.1.52), encoded by SER1. PMID 8017107. KEGG R04173; MetaNetX MNXR103225.
- NAD + 2-hydroxyglutarate ⇌ 2-oxoglutarate + H+ + NADH in the cytoplasm. phosphoglycerate dehydrogenase (EC 1.1.1.95), encoded by SER33 or SER3. KEGG R08198; MetaNetX MNXR111769. metabolites observed in metabolomics data (PR #156)
- 3-phospho-serine + H2O → L-serine + phosphate in the cytoplasm. phosphoserine phosphatase (L-serine) (EC 3.1.3.3), encoded by SER2. PMID 1326413. KEGG R00582; MetaNetX MNXR103260.
- L-homocysteine + L-serine → H2O + L-cystathionine in the cytoplasm. cystathionine beta-synthase (EC 4.2.1.22), encoded by CYS4. PMID 10766767. KEGG R01290; MetaNetX MNXR97019.
- H2O + O-phospho-L-threonine → L-threonine + phosphate in the cytoplasm. acid phosphatase / phosphotransferase (EC 3.1.3.-), no gene assigned. MetaNetX MNXR103332. added after the Biolog update (PR #149); rhea:30579;O-phospho-L-threonine_P Source
- H2O + O-phosphonatooxy-D-serine(2-) ⇌ phosphate + D-Serine in the cytoplasm. D-O-Phosphoserine phosphohydrolase (EC 3.1.3.3), no gene assigned. KEGG R02853; MetaNetX MNXR103265. added after the Biolog update (PR #149); rhea:24873;O-phosphonatooxy-D-serine(2-)_P Source

Genes: HOM3, HOM2, CYS4, GCV3, GCV1, LPD1, GCV2, SHM2, SHM1, KGD2, KGD1, HOM6, THR1, ORA1, SER3, SER33, SER2, SER1, THR4